One subsystem of KBase model GCF_000022725.1, a genome-scale metabolic model of Bartonella grahamii as4aup: 3 reactions and 1 gene.
The model file names no subsystems; reactions are grouped by the subsystem or pathway that their identifiers have in BiGG, VMH, KEGG or MetaCyc, so a group may be only a fragment of its pathway.

reaction | equation | compartment | EC | gene rule | PMID
ATP:propanoate adenylyltransferase | PPi + Propionyladenylate => ATP + Propionate | cytosol | 6.2.1.1, 6.2.1.17 | BGR_RS09175 | -
Propanoate:CoA ligase (ADP-forming) | ATP + CoA + Propionate <=> ADP + Phosphate + Propionyl-CoA | cytosol | 6.2.1.13 | BGR_RS09175 | -
Propionyladenylate:CoA propionyltransferase | CoA + Propionyladenylate => AMP + H+ + Propionyl-CoA | cytosol | 6.2.1.1, 6.2.1.17 | BGR_RS09175 | -

Subsystem: Propanoate metabolism